One subsystem of Staphylococcus aureus RF122 SEED model (ModelSEED/ProjectNotebooks), a genome-scale metabolic model of Staphylococcus aureus RF122: 10 reactions and 10 genes.

1. 5,10-Methylenetetrahydrofolate:3-methyl-2-oxobutanoate, EC 2.1.2.11
   H2O + 3-Methyl-2-oxobutanoate + 5-10-Methylenetetrahydrofolate <=> Tetrahydrofolate + 2-Dehydropantoate  (cytosol)
   Genes: peg.2401

2. (R)-Pantoate:NADP+ 2-oxidoreductase, EC 1.1.1.169
   NADP + Pantoate <=> NADPH + H+ + 2-Dehydropantoate  (cytosol)
   Genes: (peg.1881) or (peg.2261)

3. L-Aspartate 1-carboxy-lyase, EC 4.1.1.11
   L-Aspartate + H+ => CO2 + beta-Alanine  (cytosol)
   Genes: peg.2399

4. (R)-Pantoate:beta-alanine ligase (AMP-forming), EC 6.3.2.1
   ATP + beta-Alanine + Pantoate => PPi + AMP + PAN  (cytosol)
   Genes: peg.2400

5. ATP:pantothenate 4'-phosphotransferase, EC 2.7.1.33
   ATP + PAN <=> ADP + 4-phosphopantothenate  (cytosol)
   Genes: peg.1953

6. phosphopantothenate-cysteine ligase, EC 6.3.2.5
   CTP + L-Cysteine + 4-phosphopantothenate => PPi + CMP + (R)-4'-Phosphopantothenoyl-L-cysteine  (cytosol)
   Genes: peg.1333

7. N-[(R)-4'-Phosphopantothenoyl]-L-cysteine carboxy-lyase, EC 4.1.1.36
   H+ + (R)-4'-Phosphopantothenoyl-L-cysteine => CO2 + Phosphopantetheine  (cytosol)
   Genes: (peg.1333) or (peg.1624)

8. ATP:pantetheine-4'-phosphate adenylyltransferase, EC 2.7.7.3
   ATP + Phosphopantetheine <=> PPi + Dephospho-CoA  (cytosol)
   Genes: peg.1176

9. ATP:dephospho-CoA 3'-phosphotransferase, EC 2.7.1.24
   ATP + Dephospho-CoA => ADP + CoA  (cytosol)
   Genes: peg.1504

10. (R)-4'-Phosphopantothenate:L-cysteine ligase, EC 6.3.2.5
   ATP + L-Cysteine + 4-phosphopantothenate <=> PPi + AMP + (R)-4'-Phosphopantothenoyl-L-cysteine  (cytosol)
   Genes: peg.1333

Genes: peg.2401, peg.1504, peg.1333, peg.1624, peg.2400, peg.1953, peg.1176, peg.1881, peg.2261, peg.2399

Subsystem: Coenzyme A Biosynthesis